Cardiolipin Biosynthesis CL(14:0/16:0/i-18:0/18:2(9Z,11Z)) (SMP0200050)

Organism: Homo sapiens
Category: Metabolite Pathway / Metabolic

Description
Cardiolipin (CL) is an important component of the inner mitochondrial membrane where it constitutes about 20% of the total lipid composition. It is essential for the optimal function of numerous enzymes that are involved in mitochondrial energy metabolism (Wikipedia). Cardiolipin biosynthesis occurs mainly in the mitochondria, but there also exists an alternative synthesis route for CDP-diacylglycerol that takes place in the endoplasmic reticulum. This second route may supplement this pathway. All membrane-localized enzymes are coloured dark green in the image. First, dihydroxyacetone phosphate (or glycerone phosphate) from glycolysis is used by the cytosolic enzyme glycerol-3-phosphate dehydrogenase [NAD(+)] to synthesize sn-glycerol 3-phosphate. Second, the mitochondrial outer membrane enzyme glycerol-3-phosphate acyltransferase esterifies an acyl-group to the sn-1 position of sn-glycerol 3-phosphate to form 1-acyl-sn-glycerol 3-phosphate (lysophosphatidic acid or LPA). Third, the enzyme 1-acyl-sn-glycerol-3-phosphate acyltransferase converts LPA into phosphatidic acid (PA or 1,2-diacyl-sn-glycerol 3-phosphate) by esterifying an acyl-group to the sn-2 position of the glycerol backbone. PA is then transferred to the inner mitochondrial membrane to continue cardiolipin synthesis. Fourth, magnesium-dependent phosphatidate cytidylyltransferase catalyzes the conversion of PA into CDP-diacylglycerol. Fifth, CDP-diacylglycerol--glycerol-3-phosphate 3-phosphatidyltransferase synthesizes phosphatidylglycerophosphate (PGP). Sixth, phosphatidylglycerophosphatase and protein-tyrosine phosphatase dephosphorylates PGP to form phosphatidylglycerol (PG). Last, cardiolipin synthase catalyzes the synthesis of cardiolipin by transferring a phosphatidyl group from a second CDP-diacylglycerol to PG. It requires a divalent metal cation cofactor.

Reactions among these elements
1. Dihydroxyacetone phosphate + NADH => Glycerol 3-phosphate + NAD; catalyst: Glycerol-3-phosphate dehydrogenase [NAD(+)], cytoplasmic (GPD1)
2. CDP-DG(14:0/16:0) + Glycerol 3-phosphate => PGP(14:0/16:0) + Cytidine monophosphate; catalyst: CDP-diacylglycerol--glycerol-3-phosphate 3-phosphatidyltransferase, mitochondrial
3. Tetradecanoyl-CoA  + Glycerol 3-phosphate => Coenzyme A + LysoPA(14:0/0:0); catalyst: Glycerol-3-phosphate acyltransferase (GPAM), glycerol-3-phosphate acyltransferase

Proteins
Glycerol-3-phosphate dehydrogenase [NAD(+)], cytoplasmic (GPD1, P21695); 1-Acyl-sn-glycerol-3-phosphate acyltransferase epsilon (AGPAT5, Q9NUQ2); Phosphatidate cytidylyltransferase 2 (CDS2, O95674); CDP-diacylglycerol--glycerol-3-phosphate 3-phosphatidyltransferase, mitochondrial (PGS1, Q32NB8); Phosphatidylglycerophosphatase and protein-tyrosine phosphatase 1 (PTPMT1, Q8WUK0); Cardiolipin synthase (CRLS1, Q9UJA2); Glycerol-3-phosphate acyltransferase

Genes in the diagram
GPAM

Metabolites
CDP-DG(14:0/16:0); CDP-DG(i-18:0/18:2(9Z,11Z)); Coenzyme A; Cytidine monophosphate; Cytidine triphosphate; Dihydroxyacetone phosphate; Glycerol 3-phosphate; Hydrogen Ion; LysoPA(14:0/0:0); NAD; NADH; PA(14:0/16:0); PG(16:0/16:0); PGP(14:0/16:0); Phosphate; Pyrophosphate; Tetradecanoyl-CoA ; Water

References
PMID 16678169, PMID 21173190, PMID 22409430, PMID 16460752, PMID 24549054, PMID 7772607, PMID 14702039, PMID 17974005